A KEGG organism pathway
Organism: Sulfolobus sp. S-194 (Prokaryotes > Archaea > Thermoproteota > Sulfolobus)
Projected from a reference pathway through KEGG orthologs, so not all of it need apply to this organism.
Only part of this genome's gene assignments is listed here.

[Reaction sequence 1]
(1) Propanoyl-CoA => (S)-Methylmalonyl-CoA. ATP + Propanoyl-CoA + HCO3- <=> ADP + Orthophosphate + (S)-Methylmalonyl-CoA (R01859, EC 6.4.1.3). Catalysed by acetyl-CoA/propionyl-CoA carboxylase: EWF20_04345; acetyl-CoA/propionyl-CoA carboxylase: EWF20_04335; biotin carboxyl carrier protein: EWF20_04340.
(2) (S)-Methylmalonyl-CoA <=> (R)-Methylmalonyl-CoA. (R)-Methylmalonyl-CoA <=> (S)-Methylmalonyl-CoA (R02765, EC 5.1.99.1). Catalysed by methylmalonyl-CoA/ethylmalonyl-CoA epimerase: mce (EWF20_04140).
(3) (R)-Methylmalonyl-CoA <=> Succinyl-CoA (R00833, EC 5.4.99.2). Catalysed by methylmalonyl-CoA mutase, N-terminal domain: EWF20_04135; methylmalonyl-CoA mutase, C-terminal domain: EWF20_12660.

[Further reactions]
Enzyme N6-(dihydrolipoyl)lysine => Enzyme N6-(lipoyl)lysine. Enzyme N6-(dihydrolipoyl)lysine + NAD+ <=> Enzyme N6-(lipoyl)lysine + NADH + H+ (R07618, EC 1.8.1.4). Catalysed by dihydrolipoyl dehydrogenase: EWF20_04820, EWF20_09525, EWF20_11975, EWF20_12065.
2-Methylbut-2-enoyl-CoA => (2S,3S)-3-Hydroxy-2-methylbutanoyl-CoA. (2S,3S)-3-Hydroxy-2-methylbutanoyl-CoA <=> 2-Methylbut-2-enoyl-CoA + H2O (R04204, EC 4.2.1.17). Catalysed by enoyl-CoA hydratase: EWF20_14280.
Acetyl-CoA <=> Acetoacetyl-CoA. 2 Acetyl-CoA <=> CoA + Acetoacetyl-CoA (R00238, EC 2.3.1.9). Catalysed by acetyl-CoA C-acetyltransferase: EWF20_01150, EWF20_01320, EWF20_03930, EWF20_08785, EWF20_11630, EWF20_11635, EWF20_14290.
Acetyl-CoA + Acetoacetyl-CoA => (S)-3-Hydroxy-3-methylglutaryl-CoA. (S)-3-Hydroxy-3-methylglutaryl-CoA + CoA <=> Acetyl-CoA + H2O + Acetoacetyl-CoA (R01978, EC 2.3.3.10). Catalysed by hydroxymethylglutaryl-CoA synthase: EWF20_08780.
2-Methylprop-2-enoyl-CoA => (S)-3-Hydroxyisobutyryl-CoA. 2-Methylprop-2-enoyl-CoA + H2O <=> (S)-3-Hydroxyisobutyryl-CoA (R04224, EC 4.2.1.17). Catalysed by enoyl-CoA hydratase: EWF20_14280.
3-Methylcrotonyl-CoA <=> 3-Hydroxyisovaleryl-CoA. 3-Hydroxyisovaleryl-CoA <=> 3-Methylcrotonyl-CoA + H2O (R04137, EC 4.2.1.17). Catalysed by enoyl-CoA hydratase: EWF20_14280.
Acetoacetate => Acetoacetyl-CoA. ATP + Acetoacetate + CoA <=> AMP + Diphosphate + Acetoacetyl-CoA (R01357, EC 6.2.1.16). Catalysed by acetoacetyl-CoA synthetase: EWF20_01235.
2-Methyl-3-oxopropanoate => Propanoyl-CoA. 2-Methyl-3-oxopropanoate + CoA + NAD+ <=> Propanoyl-CoA + CO2 + NADH + H+ (R00922, EC 1.2.1.27). Catalysed by malonate-semialdehyde dehydrogenase (acetylating) / methylmalonate-semialdehyde dehydrogenase: EWF20_11110.

This pathway is Valine, leucine and isoleucine degradation - Sulfolobus sp. S-194.
KEGG pathway sull00280
Class: Metabolism > Amino acid metabolism

[Modules complete in this genome]
Propanoyl-CoA metabolism, propanoyl-CoA => succinyl-CoA (M00741)
